Metabolic pathways - Lactococcus lactis subsp. lactis Il1403 (part 3 of 5)
KEGG pathway lla01100
Organism: Lactococcus lactis subsp. lactis Il1403 (Prokaryotes > Bacteria > Bacilli > Lactococcus)
Genes are placed on KEGG's reference pathway by orthology. The organism may not use every step.

Lysine biosynthesis, succinyl-DAP pathway, aspartate => lysine (module M00016, partly present):
(3) L-Aspartate 4-semialdehyde <=> (2S,4S)-4-Hydroxy-2,3,4,5-tetrahydrodipicolinate. Reaction R10147 (dapA), as in step 3 of module M00525.
(4) (2S,4S)-4-Hydroxy-2,3,4,5-tetrahydrodipicolinate <=> 2,3,4,5-Tetrahydrodipicolinate. Reaction R04198 (dapB), as in step 4 of module M00525. Alternatively: Reaction R04199 (dapB), as in step 4 of module M00525.
(5) 2,3,4,5-Tetrahydrodipicolinate <=> N-Succinyl-2-L-amino-6-oxoheptanedioate. Succinyl-CoA + 2,3,4,5-Tetrahydrodipicolinate + H2O <=> CoA + N-Succinyl-2-L-amino-6-oxoheptanedioate (R04365, EC 2.3.1.117). Catalysed by 2,3,4,5-tetrahydropyridine-2,6-dicarboxylate N-succinyltransferase: ychH (L79267).
(6) N-Succinyl-2-L-amino-6-oxoheptanedioate <=> N-Succinyl-LL-2,6-diaminoheptanedioate. N-Succinyl-LL-2,6-diaminoheptanedioate + 2-Oxoglutarate <=> N-Succinyl-2-L-amino-6-oxoheptanedioate + L-Glutamate (R04475, EC 2.6.1.17). Catalysed by acetylornithine/N-succinyldiaminopimelate aminotransferase: argD.
(7) N-Succinyl-LL-2,6-diaminoheptanedioate <=> LL-2,6-Diaminoheptanedioate. Reaction R02734. No gene is listed for this step.
(8) LL-2,6-Diaminoheptanedioate <=> meso-2,6-Diaminoheptanedioate. Reaction R02735. No gene is listed for this step.
(9) meso-2,6-Diaminoheptanedioate <=> L-Lysine. Reaction R00451 (lysA), as in step 9 of module M00525.

Pimeloyl-ACP biosynthesis, BioC-BioH pathway, malonyl-ACP => pimeloyl-ACP (module M00572, partly present):
(1) Malonyl-[acyl-carrier protein] <=> Malonyl-[acp] methyl ester. Reaction R09543. No gene is listed for this step.
(2) Malonyl-[acp] methyl ester <=> 3-Ketoglutaryl-[acp] methyl ester. Malonyl-[acp] methyl ester + Malonyl-[acyl-carrier protein] <=> 3-Ketoglutaryl-[acp] methyl ester + CO2 + Acyl-carrier protein (R10115, EC 2.3.1.179). Catalysed by 3-oxoacyl-[acyl-carrier-protein] synthase II: fabF.
(3) 3-Ketoglutaryl-[acp] methyl ester <=> 3-Hydroxyglutaryl-[acp] methyl ester. 3-Ketoglutaryl-[acp] methyl ester + NADPH + H+ <=> 3-Hydroxyglutaryl-[acp] methyl ester + NADP+ (R10116, EC 1.1.1.100). Catalysed by 3-oxoacyl-[acyl-carrier protein] reductase: fabG1, yiaB, fabG2.
(4) 3-Hydroxyglutaryl-[acp] methyl ester <=> Enoylglutaryl-[acp] methyl ester. 3-Hydroxyglutaryl-[acp] methyl ester <=> Enoylglutaryl-[acp] methyl ester + H2O (R10117, EC 4.2.1.59). Catalysed by 3-hydroxyacyl-[acyl-carrier-protein] dehydratase: fabZ2, fabZ1.
(5) Enoylglutaryl-[acp] methyl ester <=> Glutaryl-[acp] methyl ester. Enoylglutaryl-[acp] methyl ester + NADPH + H+ <=> Glutaryl-[acp] methyl ester + NADP+ (R10118, EC 1.3.1.10). Catalysed by enoyl-[acyl-carrier protein] reductase I: fabI.
(6) Glutaryl-[acp] methyl ester <=> 3-Ketopimeloyl-[acp] methyl ester. Glutaryl-[acp] methyl ester + Malonyl-[acyl-carrier protein] <=> 3-Ketopimeloyl-[acp] methyl ester + CO2 + Acyl-carrier protein (R10119, EC 2.3.1.179). Catalysed by 3-oxoacyl-[acyl-carrier-protein] synthase II: fabF.
(7) 3-Ketopimeloyl-[acp] methyl ester <=> 3-Hydroxypimeloyl-[acp] methyl ester. 3-Ketopimeloyl-[acp] methyl ester + NADPH + H+ <=> 3-Hydroxypimeloyl-[acp] methyl ester + NADP+ (R10120, EC 1.1.1.100). Catalysed by 3-oxoacyl-[acyl-carrier protein] reductase: fabG1, yiaB, fabG2.
(8) 3-Hydroxypimeloyl-[acp] methyl ester <=> Enoylpimeloyl-[acp] methyl ester. 3-Hydroxypimeloyl-[acp] methyl ester <=> Enoylpimeloyl-[acp] methyl ester + H2O (R10121, EC 4.2.1.59). Catalysed by 3-hydroxyacyl-[acyl-carrier-protein] dehydratase: fabZ2, fabZ1.
(9) Enoylpimeloyl-[acp] methyl ester <=> Pimeloyl-[acyl-carrier protein] methyl ester. Enoylpimeloyl-[acp] methyl ester + NADPH + H+ <=> Pimeloyl-[acyl-carrier protein] methyl ester + NADP+ (R10122, EC 1.3.1.10). Catalysed by enoyl-[acyl-carrier protein] reductase I: fabI.
(10) Pimeloyl-[acyl-carrier protein] methyl ester <=> Pimeloyl-[acyl-carrier protein]. Reaction R09725. No gene is listed for this step.

De novo pyrimidine biosynthesis, glutamine (+ PRPP) => UMP (module M00051, partly present):
(1) L-Glutamine <=> Carbamoyl phosphate. 2 ATP + L-Glutamine + HCO3- + H2O <=> 2 ADP + Orthophosphate + L-Glutamate + Carbamoyl phosphate (R00575, EC 6.3.5.5). Catalysed by carbamoyl-phosphate synthase large subunit: carB (L198033); carbamoyl-phosphate synthase small subunit: carA (L43866).
(2) Carbamoyl phosphate <=> N-Carbamoyl-L-aspartate. Carbamoyl phosphate + L-Aspartate <=> Orthophosphate + N-Carbamoyl-L-aspartate (R01397, EC 2.1.3.2). Catalysed by aspartate carbamoyltransferase catalytic subunit: pyrB (L45002).
(3) N-Carbamoyl-L-aspartate <=> (S)-Dihydroorotate. (S)-Dihydroorotate + H2O <=> N-Carbamoyl-L-aspartate (R01993, EC 3.5.2.3). Catalysed by dihydroorotase: pyrC (L81189).
(4) (S)-Dihydroorotate <=> Orotate. (S)-Dihydroorotate + Fumarate <=> Orotate + Succinate (R01867, EC 1.3.98.1). Catalysed by dihydroorotate dehydrogenase (fumarate): pydA (L192589). Alternatively: (S)-Dihydroorotate + NAD+ <=> Orotate + H+ + NADH (R01869, EC 1.3.1.14). Catalysed by dihydroorotate dehydrogenase electron transfer subunit: pyrZ (L183563); dihydroorotate dehydrogenase (NAD+) catalytic subunit: pydB (L182555).
(5) Orotate + 5-Phospho-alpha-D-ribose 1-diphosphate <=> Orotidine 5'-phosphate. Orotidine 5'-phosphate + Diphosphate <=> Orotate + 5-Phospho-alpha-D-ribose 1-diphosphate (R01870, EC 2.4.2.10). Catalysed by orotate phosphoribosyltransferase: pyrE (L80411).
(6) Orotidine 5'-phosphate <=> UMP. Orotidine 5'-phosphate <=> UMP + CO2 (R00965, EC 4.1.1.23). Catalysed by orotidine-5'-phosphate decarboxylase: pyrF (L181692).

Shikimate pathway, phosphoenolpyruvate + erythrose-4P => chorismate (module M00022, partly present):
(1) Phosphoenolpyruvate + D-Erythrose 4-phosphate <=> 2-Dehydro-3-deoxy-D-arabino-heptonate 7-phosphate. Phosphoenolpyruvate + D-Erythrose 4-phosphate + H2O <=> 2-Dehydro-3-deoxy-D-arabino-heptonate 7-phosphate + Orthophosphate (R01826, EC 2.5.1.54). Catalysed by 3-deoxy-7-phosphoheptulonate synthase: aroF (L0063), aroH (L0064).
(2) 2-Dehydro-3-deoxy-D-arabino-heptonate 7-phosphate <=> 3-Dehydroquinate. 2-Dehydro-3-deoxy-D-arabino-heptonate 7-phosphate <=> 3-Dehydroquinate + Orthophosphate (R03083, EC 4.2.3.4). Catalysed by 3-dehydroquinate synthase: aroB (L0060).
(3) 3-Dehydroquinate <=> 3-Dehydroshikimate. 3-Dehydroquinate <=> 3-Dehydroshikimate + H2O (R03084, EC 4.2.1.10). Catalysed by 3-dehydroquinate dehydratase I: aroD (L0062).
(4) 3-Dehydroshikimate <=> Shikimate. Reaction R02413. No gene is listed for this step.
(5) Shikimate <=> Shikimate 3-phosphate. ATP + Shikimate <=> ADP + Shikimate 3-phosphate (R02412, EC 2.7.1.71). Catalysed by shikimate kinase: aroK (L0056).
(6) Shikimate 3-phosphate <=> 5-O-(1-Carboxyvinyl)-3-phosphoshikimate. Phosphoenolpyruvate + Shikimate 3-phosphate <=> Orthophosphate + 5-O-(1-Carboxyvinyl)-3-phosphoshikimate (R03460, EC 2.5.1.19). Catalysed by 3-phosphoshikimate 1-carboxyvinyltransferase: aroA (L0057).
(7) 5-O-(1-Carboxyvinyl)-3-phosphoshikimate <=> Chorismate. 5-O-(1-Carboxyvinyl)-3-phosphoshikimate <=> Chorismate + Orthophosphate (R01714, EC 4.2.3.5). Catalysed by chorismate synthase: aroC (L0059).

C5 isoprenoid biosynthesis, mevalonate pathway (module M00095, partly present):
(1) Acetyl-CoA <=> Acetoacetyl-CoA. 2 Acetyl-CoA <=> CoA + Acetoacetyl-CoA (R00238, EC 2.3.1.9). Catalysed by acetyl-CoA C-acetyltransferase: thiL (L11745), fadA (L25946).
(2) Acetoacetyl-CoA + Acetyl-CoA <=> (S)-3-Hydroxy-3-methylglutaryl-CoA. (S)-3-Hydroxy-3-methylglutaryl-CoA + CoA <=> Acetyl-CoA + H2O + Acetoacetyl-CoA (R01978, EC 2.3.3.10). Catalysed by hydroxymethylglutaryl-CoA synthase: hmcM (L13187).
(3) (S)-3-Hydroxy-3-methylglutaryl-CoA <=> (R)-Mevalonate. Reaction R02082. No gene is listed for this step.
(4) (R)-Mevalonate <=> (R)-5-Phosphomevalonate. ATP + (R)-Mevalonate <=> ADP + (R)-5-Phosphomevalonate (R02245, EC 2.7.1.36). Catalysed by mevalonate kinase: yeaG (L7866).
(5) (R)-5-Phosphomevalonate <=> (R)-5-Diphosphomevalonate. ATP + (R)-5-Phosphomevalonate <=> ADP + (R)-5-Diphosphomevalonate (R03245, EC 2.7.4.2). Catalysed by phosphomevalonate kinase: yebA (L10014).
(6) (R)-5-Diphosphomevalonate <=> Isopentenyl diphosphate. ATP + (R)-5-Diphosphomevalonate <=> ADP + Orthophosphate + Isopentenyl diphosphate + CO2 (R01121, EC 4.1.1.33). Catalysed by diphosphomevalonate decarboxylase: yeaH (L9089).
(7) Isopentenyl diphosphate <=> Dimethylallyl diphosphate (R01123, EC 5.3.3.2). Catalysed by isopentenyl-diphosphate Delta-isomerase: yebB (L11083).

Guanine ribonucleotide biosynthesis, IMP => GDP,GTP (module M00050, partly present):
(1) IMP <=> Xanthosine 5'-phosphate. IMP + NAD+ + H2O <=> Xanthosine 5'-phosphate + NADH + H+ (R01130, EC 1.1.1.205). Catalysed by IMP dehydrogenase: guaB (L21264).
(2) Xanthosine 5'-phosphate <=> GMP. ATP + Xanthosine 5'-phosphate + Ammonia <=> AMP + Diphosphate + GMP (R01230, EC 6.3.5.2). Catalysed by GMP synthase (glutamine-hydrolysing): guaA (L115968). Alternatively: ATP + Xanthosine 5'-phosphate + L-Glutamine + H2O <=> AMP + Diphosphate + GMP + L-Glutamate (R01231, EC 6.3.5.2). Catalysed by GMP synthase (glutamine-hydrolysing): guaA.
(3) GMP <=> GDP. ATP + GMP <=> ADP + GDP (R00332, EC 2.7.4.8). Catalysed by guanylate kinase: gmk (L149828).
(4) GDP <=> GTP. Reaction R00330. No gene is listed for this step.

Deoxyribonucleotide biosynthesis, ADP/GDP/CDP/UDP => dATP/dGTP/dCTP/dUTP (module M00053, partly present):
(1) ADP <=> dADP. dADP + Thioredoxin disulfide + H2O <=> Thioredoxin + ADP (R02017, EC 1.17.4.1). Catalysed by ribonucleoside-diphosphate reductase alpha chain: nrdE (L0294); ribonucleoside-diphosphate reductase beta chain: nrdF (L0295).
(2) dADP <=> dATP. Reaction R01137. No gene is listed for this step.
(3) New starting compound: GDP <=> dGDP. dGDP + Thioredoxin disulfide + H2O <=> GDP + Thioredoxin (R02019, EC 1.17.4.1). Catalysed by ribonucleoside-diphosphate reductase alpha chain: nrdE; ribonucleoside-diphosphate reductase beta chain: nrdF.
(4) dGDP <=> dGTP. Reaction R01857. No gene is listed for this step.
(5) New starting compound: CDP <=> dCDP. dCDP + Thioredoxin disulfide + H2O <=> Thioredoxin + CDP (R02024, EC 1.17.4.1). Catalysed by ribonucleoside-diphosphate reductase alpha chain: nrdE; ribonucleoside-diphosphate reductase beta chain: nrdF.
(6) dCDP <=> dCTP. Reaction R02326. No gene is listed for this step.
(7) New starting compound: UDP <=> dUDP. dUDP + Thioredoxin disulfide + H2O <=> Thioredoxin + UDP (R02018, EC 1.17.4.1). Catalysed by ribonucleoside-diphosphate reductase alpha chain: nrdE; ribonucleoside-diphosphate reductase beta chain: nrdF.
(8) dUDP <=> dUTP. Reaction R02331. No gene is listed for this step.

Pyrimidine deoxyribonucleotide biosynthesis, UDP => dTTP (module M00938, partly present):
(1) UDP <=> dUDP. Reaction R02018 (nrdE, nrdF), as in step 7 of module M00053.
(2) dUDP <=> dUTP. Reaction R02331. No gene is listed for this step.
(3) dUTP <=> dUMP. dUTP + H2O <=> dUMP + Diphosphate (R02100, EC 3.6.1.23). Catalysed by dUTP diphosphatase: dut (L181168), pi335 (L42912), pi221 (L48154), pi120 (L58858).
(4) dUMP <=> dTMP. dUMP + 5,10-Methylenetetrahydrofolate <=> Dihydrofolate + dTMP (R02101, EC 2.1.1.45). Catalysed by thymidylate synthase: thyA (L182559).
(5) dTMP <=> dTDP. ATP + dTMP <=> ADP + dTDP (R02094, EC 2.7.4.9). Catalysed by dTMP kinase: yeaB (L3846).
(6) dTDP <=> dTTP. Reaction R02093. No gene is listed for this step.

Adenine ribonucleotide degradation, AMP => Urate (module M00958, partly present):
(1) AMP <=> IMP. Reaction R00181. No gene is listed for this step.
(2) IMP <=> Inosine. IMP + H2O <=> Inosine + Orthophosphate (R01126, EC 3.1.3.5). Catalysed by 5'-nucleotidase: nucA (L100541).
(3) From the substrate of step 1: AMP <=> Adenosine. AMP + H2O <=> Adenosine + Orthophosphate (R00183, EC 3.1.3.5). Catalysed by 5'-nucleotidase: nucA.
(4) Adenosine <=> Inosine. Adenosine + H2O <=> Inosine + Ammonia (R01560, EC 3.5.4.4). Catalysed by adenosine deaminase: add (L87453).
(5) Inosine <=> Hypoxanthine. Inosine + Orthophosphate <=> Hypoxanthine + alpha-D-Ribose 1-phosphate (R01863, EC 2.4.2.1). Catalysed by purine-nucleoside phosphorylase: deoD (L156559).
(6) Hypoxanthine <=> Xanthine. Reaction R01768 or R01769. No gene is listed for this step.
(7) Xanthine <=> Urate. Reaction R02103 or R02107. No gene is listed for this step.

Phenylalanine biosynthesis, chorismate => phenylpyruvate => phenylalanine (module M00024, partly present):
(1) Chorismate <=> Prephenate (R01715, EC 5.4.99.5). Catalysed by chorismate mutase: ywiC (L64445).
(2) Prephenate <=> Phenylpyruvate. Prephenate <=> Phenylpyruvate + H2O + CO2 (R01373, EC 4.2.1.51). Catalysed by prephenate dehydratase: pheA (L0055).
(3) Phenylpyruvate <=> L-Phenylalanine. L-Phenylalanine + 2-Oxoglutarate <=> Phenylpyruvate + L-Glutamate (R00694, EC 2.6.1.9). Catalysed by histidinol-phosphate aminotransferase: hisC.

Tyrosine biosynthesis, chorismate => HPP => tyrosine (module M00025, partly present):
(1) Chorismate <=> Prephenate. Reaction R01715 (ywiC), as in step 1 of module M00024.
(2) Prephenate <=> 3-(4-Hydroxyphenyl)pyruvate. Prephenate + NAD+ <=> 3-(4-Hydroxyphenyl)pyruvate + CO2 + NADH + H+ (R01728, EC 1.3.1.12). Catalysed by prephenate dehydrogenase: tyrA (L0058).
(3) 3-(4-Hydroxyphenyl)pyruvate <=> L-Tyrosine. L-Tyrosine + 2-Oxoglutarate <=> 3-(4-Hydroxyphenyl)pyruvate + L-Glutamate (R00734, EC 2.6.1.9). Catalysed by histidinol-phosphate aminotransferase: hisC.

Adenine ribonucleotide biosynthesis, IMP => ADP,ATP (module M00049, partly present):
(1) IMP <=> N6-(1,2-Dicarboxyethyl)-AMP. GTP + IMP + L-Aspartate <=> GDP + Orthophosphate + N6-(1,2-Dicarboxyethyl)-AMP (R01135, EC 6.3.4.4). Catalysed by adenylosuccinate synthase: purA (L12179).
(2) N6-(1,2-Dicarboxyethyl)-AMP <=> AMP. N6-(1,2-Dicarboxyethyl)-AMP <=> Fumarate + AMP (R01083, EC 4.3.2.2). Catalysed by adenylosuccinate lyase: purB.
(3) AMP <=> ADP. ATP + AMP <=> 2 ADP (R00127, EC 2.7.4.3). Catalysed by adenylate kinase: adk (L140714).
(4) ADP <=> ATP. Reaction R00331. No gene is listed for this step.

Pyrimidine ribonucleotide biosynthesis, UMP => UDP/UTP,CDP/CTP (module M00052, partly present):
(1) UMP <=> UDP. ATP + UMP <=> ADP + UDP (R00158, EC 2.7.4.22). Catalysed by uridylate kinase: pyrH (L70624).
(2) UDP <=> UTP. Reaction R00156. No gene is listed for this step.
(3) UTP <=> CTP. ATP + UTP + Ammonia <=> ADP + Orthophosphate + CTP (R00571, EC 6.3.4.2). Catalysed by CTP synthase: pyrG (L88252). Alternatively: ATP + UTP + L-Glutamine + H2O <=> ADP + Orthophosphate + CTP + L-Glutamate (R00573, EC 6.3.4.2). Catalysed by CTP synthase: pyrG.
(4) CTP <=> CDP. Reaction R00570. No gene is listed for this step.

Isoleucine biosynthesis, pyruvate => 2-oxobutanoate (module M00535, partly present):
(1) Pyruvate <=> (R)-2-Methylmalate. Reaction R07399. No gene is listed for this step.
(2) (R)-2-Methylmalate <=> 2-Methylmaleate. (R)-2-Methylmalate <=> 2-Methylmaleate + H2O (R03896, EC 4.2.1.35). Catalysed by 3-isopropylmalate/(R)-2-methylmalate dehydratase large subunit: leuC (L0075); 3-isopropylmalate/(R)-2-methylmalate dehydratase small subunit: leuD (L0076).
(3) 2-Methylmaleate <=> D-erythro-3-Methylmalate. 2-Methylmaleate + H2O <=> D-erythro-3-Methylmalate (R03898, EC 4.2.1.35). Catalysed by 3-isopropylmalate/(R)-2-methylmalate dehydratase large subunit: leuC; 3-isopropylmalate/(R)-2-methylmalate dehydratase small subunit: leuD.
(4) D-erythro-3-Methylmalate <=> 2-Oxobutanoate. 2-Oxobutanoate + CO2 + NADH + H+ <=> D-erythro-3-Methylmalate + NAD+ (R00994, EC 1.1.1.85). Catalysed by 3-isopropylmalate dehydrogenase: leuB (L0074).

Leucine biosynthesis, 2-oxoisovalerate => 2-oxoisocaproate (module M00432, partly present):
(1) 3-Methyl-2-oxobutanoic acid + Acetyl-CoA <=> alpha-Isopropylmalate. Reaction R01213. No gene is listed for this step.
(2) alpha-Isopropylmalate => (2R,3S)-3-Isopropylmalate. alpha-Isopropylmalate <=> 2-Isopropylmaleate + H2O (R03968, EC 4.2.1.33). Catalysed by 3-isopropylmalate/(R)-2-methylmalate dehydratase large subunit: leuC; 3-isopropylmalate/(R)-2-methylmalate dehydratase small subunit: leuD. Then: (2R,3S)-3-Isopropylmalate <=> 2-Isopropylmaleate + H2O (R04001, EC 4.2.1.33). Catalysed by 3-isopropylmalate/(R)-2-methylmalate dehydratase large subunit: leuC; 3-isopropylmalate/(R)-2-methylmalate dehydratase small subunit: leuD.
(3) (2R,3S)-3-Isopropylmalate <=> 4-Methyl-2-oxopentanoate. (2R,3S)-3-Isopropylmalate + NAD+ <=> (2S)-2-Isopropyl-3-oxosuccinate + NADH + H+ (R04426, EC 1.1.1.85). Catalysed by 3-isopropylmalate dehydrogenase: leuB. Then: 4-Methyl-2-oxopentanoate + CO2 <=> (2S)-2-Isopropyl-3-oxosuccinate (R01652). Non-enzymatic.

Cysteine biosynthesis, methionine => cysteine (module M00609, partly present):
(1) L-Methionine <=> S-Adenosyl-L-methionine. Orthophosphate + Diphosphate + S-Adenosyl-L-methionine <=> ATP + L-Methionine + H2O (R00177, EC 2.5.1.6). Catalysed by S-adenosylmethionine synthetase: metK (L153408).
(2) S-Adenosyl-L-methionine <=> S-Adenosyl-L-homocysteine. Reaction R10404. No gene is listed for this step.
(3) S-Adenosyl-L-homocysteine <=> S-Ribosyl-L-homocysteine. S-Adenosyl-L-homocysteine + H2O <=> S-Ribosyl-L-homocysteine + Adenine (R00194, EC 3.2.2.9). Catalysed by adenosylhomocysteine nucleosidase: pfs (L132777).
(4) S-Ribosyl-L-homocysteine <=> L-Homocysteine. S-Ribosyl-L-homocysteine <=> (S)-4,5-Dihydroxypentane-2,3-dione + L-Homocysteine (R01291, EC 4.4.1.21). Catalysed by S-ribosylhomocysteine lyase: ycgE (L65029).
(5) L-Homocysteine <=> L-Cystathionine. Reaction R10305. No gene is listed for this step.
(6) L-Cystathionine <=> L-Cysteine. Reaction R01001. No gene is listed for this step.

Glycogen biosynthesis, glucose-1P => glycogen/starch (module M00854, partly present):
(1) D-Glucose 1-phosphate <=> UDP-glucose. UTP + D-Glucose 1-phosphate <=> Diphosphate + UDP-glucose (R00289, EC 2.7.7.9). Catalysed by UTP--glucose-1-phosphate uridylyltransferase: hasC (L177590).
(2) UDP-glucose <=> Amylose. Reaction R00292. No gene is listed for this step.
(3) From the substrate of step 1: D-Glucose 1-phosphate <=> ADP-glucose. ATP + D-Glucose 1-phosphate <=> Diphosphate + ADP-glucose (R00948, EC 2.7.7.27). Catalysed by glucose-1-phosphate adenylyltransferase: glgC (L95975), glgD (L97131).
(4) ADP-glucose <=> Amylose. ADP-glucose + Amylose <=> ADP + Amylose (R02421, EC 2.4.1.21). Catalysed by starch synthase: glgA (L98347).
(5) Amylose <=> Starch. Reaction R02110. No gene is listed for this step.

Guanine ribonucleotide degradation, GMP => Urate (module M00959, partly present):
(1) GMP <=> Guanosine. GMP + H2O <=> Guanosine + Orthophosphate (R01227, EC 3.1.3.5). Catalysed by 5'-nucleotidase: nucA.
(2) Guanosine <=> Guanine. Guanosine + Orthophosphate <=> Guanine + alpha-D-Ribose 1-phosphate (R02147, EC 2.4.2.1). Catalysed by purine-nucleoside phosphorylase: deoD.
(3) Guanine <=> Xanthine. Reaction R01676. No gene is listed for this step.
(4) Xanthine <=> Urate. Reaction R02103 or R02107. No gene is listed for this step.

Further reactions:
* 3-Oxohexanoyl-CoA <=> Butanoyl-CoA + Acetyl-CoA. Acetyl-CoA + Butanoyl-CoA <=> CoA + 3-Oxohexanoyl-CoA (R01177, EC 2.3.1.9). Catalysed by acetyl-CoA C-acetyltransferase: thiL, fadA.
* 2-Hydroxymuconate <=> gamma-Oxalocrotonate (R03966, EC 5.3.2.6). Catalysed by 4-oxalocrotonate tautomerase: xylH (L168282).
* Acetaldehyde <=> Acetyl-CoA. Acetaldehyde + CoA + NAD+ <=> Acetyl-CoA + NADH + H+ (R00228, EC 1.2.1.10). Catalysed by acetaldehyde dehydrogenase / alcohol dehydrogenase: adhE (L13145).
* 2-Hydroxy-5-methyl-cis,cis-muconate <=> 2-Oxo-5-methyl-cis-muconate (R05389, EC 5.3.2.6). Catalysed by 4-oxalocrotonate tautomerase: xylH.
* Pyruvate <=> Oxaloacetate. ATP + Pyruvate + HCO3- <=> ADP + Orthophosphate + Oxaloacetate (R00344, EC 6.4.1.1). Catalysed by pyruvate carboxylase: pycA (L63652).
* 2-Oxoglutarate <=> L-Glutamate. L-Glutamate + NADP+ + H2O <=> 2-Oxoglutarate + Ammonia + NADPH + H+ (R00248, EC 1.4.1.13). Catalysed by glutamate synthase (NADPH) large chain: gltB (L0119); glutamate synthase (NADPH) small chain: gltD (L114827).
* 5'-Methylthioadenosine <=> 5-Methylthio-D-ribose. 5'-Methylthioadenosine + H2O <=> Adenine + 5-Methylthio-D-ribose (R01401, EC 3.2.2.9). Catalysed by adenosylhomocysteine nucleosidase: pfs.
* D-Glycerate <=> 2-Phospho-D-glycerate. D-Glycerate + ATP <=> 2-Phospho-D-glycerate + ADP (R08572, EC 2.7.1.165). Catalysed by glycerate 2-kinase: yihF (L79277).
* L-Glutamate <=> L-Glutamyl-tRNA(Glu). tRNA(Glu) + L-Glutamate + ATP <=> L-Glutamyl-tRNA(Glu) + Diphosphate + AMP (R05578, EC 6.1.1.24). Catalysed by nondiscriminating glutamyl-tRNA synthetase: gltX (L0349).
* Protoporphyrin <=> Heme. Protoporphyrin + Fe2+ <=> Heme + 2 H+ (R00310, EC 4.98.1.1). Catalysed by protoporphyrin/coproporphyrin ferrochelatase: hemH (L0194).
* Glycine <=> Ammonia. Glycine + Tetrahydrofolate + NAD+ <=> 5,10-Methylenetetrahydrofolate + Ammonia + CO2 + NADH + H+ (R01221, EC 1.4.1.27). Catalysed by dihydrolipoyl dehydrogenase: pdhD.
* Uridine <=> alpha-D-Ribose 1-phosphate. Uridine + Orthophosphate <=> Uracil + alpha-D-Ribose 1-phosphate (R01876, EC 2.4.2.2, 2.4.2.3). Catalysed by pyrimidine-nucleoside phosphorylase: pdp (L64175); uridine phosphorylase: udp (L54803).
* Adenylyl-[sulfur-carrier protein] <=> Thiocarboxy-[sulfur-carrier protein]. [Enzyme]-S-sulfanylcysteine + Adenylyl-[sulfur-carrier protein] + Reduced acceptor <=> AMP + Thiocarboxy-[sulfur-carrier protein] + [Enzyme]-cysteine + Acceptor (R07461, EC 2.8.1.4). Catalysed by tRNA uracil 4-sulfurtransferase: ydiB (L183112).
* 4-Amino-5-hydroxymethyl-2-methylpyrimidine diphosphate + 2-(2-Carboxy-4-methylthiazol-5-yl)ethyl phosphate <=> Thiamin monophosphate. 4-Amino-5-hydroxymethyl-2-methylpyrimidine diphosphate + 2-(2-Carboxy-4-methylthiazol-5-yl)ethyl phosphate <=> Thiamin monophosphate + Diphosphate + CO2 (R10712, EC 2.5.1.3). Catalysed by thiamine-phosphate pyrophosphorylase: thiE.
* D-Xylulose <=> D-Xylulose 5-phosphate. ATP + D-Xylulose <=> ADP + D-Xylulose 5-phosphate (R01639, EC 2.7.1.17). Catalysed by xylulokinase: xylB (L0231).
* N1-(5-Phospho-alpha-D-ribosyl)-5,6-dimethylbenzimidazole <=> alpha-Ribazole. N1-(5-Phospho-alpha-D-ribosyl)-5,6-dimethylbenzimidazole + H2O <=> alpha-Ribazole + Orthophosphate (R04594, EC 3.1.3.73). Catalysed by alpha-ribazole phosphatase: cobC (L1889160).
* Coproporphyrin III <=> Fe-coproporphyrin III. Fe-coproporphyrin III + 2 H+ <=> Coproporphyrin III + Fe2+ (R11329, EC 4.99.1.9). Catalysed by protoporphyrin/coproporphyrin ferrochelatase: hemH.
* Nicotinate D-ribonucleotide <=> Deamino-NAD+. ATP + Nicotinate D-ribonucleotide <=> Diphosphate + Deamino-NAD+ (R03005, EC 2.7.7.1, 2.7.7.18). Catalysed by nicotinate-nucleotide adenylyltransferase: ylaE (L106374), yccG (L26400); HTH-type transcriptional regulator, transcriptional repressor of NAD biosynthesis genes: nadR (L0242).
* Deamino-NAD+ <=> NAD+. ATP + Deamino-NAD+ + Ammonia <=> AMP + Diphosphate + NAD+ (R00189, EC 6.3.1.5). Catalysed by NAD+ synthase: nadE (L0203).
* Oxaloacetate + Propanoyl-CoA <=> 2-Methylcitrate. 2-Methylcitrate + CoA <=> Propanoyl-CoA + Oxaloacetate + H2O (R00931, EC 2.3.3.5). Catalysed by 2-methylcitrate synthase: gltA.
* (Z)-But-2-ene-1,2,3-tricarboxylate <=> (2S,3R)-3-Hydroxybutane-1,2,3-tricarboxylate. (2S,3R)-3-Hydroxybutane-1,2,3-tricarboxylate <=> (Z)-But-2-ene-1,2,3-tricarboxylate + H2O (R04425, EC 4.2.1.99). Catalysed by aconitate hydratase A / 2-methylisocitrate dehydratase: citB.
* L-Leucine <=> 4-Methyl-2-oxopentanoate. L-Leucine + 2-Oxoglutarate <=> 4-Methyl-2-oxopentanoate + L-Glutamate (R01090, EC 2.6.1.42). Catalysed by branched-chain amino acid aminotransferase: bcaT.
* D-Fructose 6-phosphate <=> D-Mannose 6-phosphate. D-Mannose 6-phosphate <=> D-Fructose 6-phosphate (R00772, EC 5.3.1.8). Catalysed by mannose-6-phosphate isomerase: pmi (L179409).
* D-Glyceraldehyde 3-phosphate + Pyruvate <=> 1-Deoxy-D-xylulose 5-phosphate. Pyruvate + D-Glyceraldehyde 3-phosphate <=> 1-Deoxy-D-xylulose 5-phosphate + CO2 (R05636, EC 2.2.1.7). Catalysed by 1-deoxy-D-xylulose-5-phosphate synthase: dxsA (L108911), dxsB (L123365).
* Pyruvate <=> L-Alanine. L-Alanine + 2-Oxoglutarate <=> Pyruvate + L-Glutamate (R00258, EC 2.6.1.2). Catalysed by alanine-synthesizing transaminase: aspC (L162604).
* N-Acetyl-L-citrulline <=> L-Citrulline. N-Acetyl-L-citrulline + H2O <=> Acetate + L-Citrulline (R09107, EC 3.5.1.16). Catalysed by acetylornithine deacetylase: argE.
* Anthraniloyl-CoA <=> 2-Methylquinolin-4-ol. Anthraniloyl-CoA + 2 Malonyl-CoA <=> 2-Methylquinolin-4-ol + 3 CO2 + 3 CoA (R12049, EC 2.3.1.-). Catalysed by acyl carrier protein: acpA (L0183).
* Indoleglycerol phosphate <=> Indole. Indoleglycerol phosphate <=> Indole + D-Glyceraldehyde 3-phosphate (R02340, EC 4.2.1.20). Catalysed by tryptophan synthase alpha chain: trpA; tryptophan synthase beta chain: trpB.
* 2-Dehydropantoate <=> (R)-Pantoate. (R)-Pantoate + NADP+ <=> 2-Dehydropantoate + NADPH + H+ (R02472, EC 1.1.1.169). Catalysed by 2-dehydropantoate 2-reductase: panE (L157055).
* 5,10-Methylenetetrahydrofolate <=> 5-Methyltetrahydrofolate. 5-Methyltetrahydrofolate + NAD+ <=> 5,10-Methylenetetrahydrofolate + NADH + H+ (R07168, EC 1.5.1.54). Catalysed by methylenetetrahydrofolate reductase (NADH): metF (L0099).
* 2-Oxo-3-hydroxy-4-phosphobutanoate <=> O-Phospho-4-hydroxy-L-threonine. O-Phospho-4-hydroxy-L-threonine + 2-Oxoglutarate <=> 2-Oxo-3-hydroxy-4-phosphobutanoate + L-Glutamate (R05085, EC 2.6.1.52). Catalysed by phosphoserine aminotransferase: serC.
* Thiamin monophosphate <=> Thiamine. Thiamin monophosphate + H2O <=> Thiamine + Orthophosphate (R02135, EC 3.1.3.100). Catalysed by ribosome biogenesis GTPase / thiamine phosphate phosphatase: yuaD (L187815).
* Thiamine <=> Thiamin diphosphate. ATP + Thiamine <=> AMP + Thiamin diphosphate (R00619, EC 2.7.6.2). Catalysed by thiamine pyrophosphokinase: ysjC (L76216).
* L-Threonine <=> 2-Oxobutanoate. L-Threonine <=> 2-Oxobutanoate + Ammonia (R00996, EC 4.3.1.19). Catalysed by threonine dehydratase: ilvA (L0081).
* (Gal)1 (GlcNAc)2 (S)1 <=> (Gal)1 (GlcNAc)1 (S)1. G13074 + H2O <=> G01391 + N-Acetyl-D-glucosamine (R07809, EC 3.2.1.52). Catalysed by hexosaminidase: lnbA (L126168).
* (Gal)1 (GlcNAc)2 (S)2 <=> (Gal)1 (GlcNAc)1 (S)1. G13073 + H2O <=> G01391 + N-Acetyl-D-glucosamine 6-sulfate (R07810, EC 3.2.1.52). Catalysed by hexosaminidase: lnbA.
* Ammonia <=> L-Glutamine. ATP + L-Glutamate + Ammonia <=> ADP + Orthophosphate + L-Glutamine (R00253, EC 6.3.1.2). Catalysed by glutamine synthetase: glnA (L0118).
* L-Aspartate <=> beta-Alanine. L-Aspartate <=> beta-Alanine + CO2 (R00489, EC 4.1.1.15). Catalysed by glutamate decarboxylase: gadB (L123581).
* O-Phospho-L-homoserine <=> L-Threonine. O-Phospho-L-homoserine + H2O <=> L-Threonine + Orthophosphate (R01466, EC 4.2.3.1). Catalysed by threonine synthase: thrC (L0092).
* D-Galacturonate <=> D-Tagaturonate (R01983, EC 5.3.1.12). Catalysed by glucuronate isomerase: uxaC.
* L-Serine <=> Pyruvate. L-Serine <=> Pyruvate + Ammonia (R00220, EC 4.3.1.17, 4.3.1.19). Catalysed by L-serine dehydratase: sdaB (L43452), sdaA (L44083); threonine dehydratase: ilvA.
* Decaprenol phosphate + UDP-N-acetyl-D-glucosamine <=> GlcNAc-pyrophosphoryldecaprenol. UDP-N-acetyl-D-glucosamine + Decaprenol phosphate <=> UMP + GlcNAc-pyrophosphoryldecaprenol (R12075, EC 2.7.8.35). Catalysed by UDP-GlcNAc:undecaprenyl-phosphate/decaprenyl-phosphate GlcNAc-1-phosphate transferase: ysfC (L35751).
* 1D-myo-Inositol 3-phosphate <=> myo-Inositol. 1D-myo-Inositol 3-phosphate + H2O <=> myo-Inositol + Orthophosphate (R01187, EC 3.1.3.25). Catalysed by myo-inositol-1(or 4)-monophosphatase: yfdE (L133367).
* Dihydrolipoylprotein <=> Lipoylprotein. Dihydrolipoylprotein + NAD+ <=> Lipoylprotein + NADH + H+ (R03815, EC 1.8.1.4). Catalysed by dihydrolipoyl dehydrogenase: pdhD.
* 1-Acyl-sn-glycerol 3-phosphate <=> Phosphatidate. Phosphatidate + CoA <=> 1-Acyl-sn-glycerol 3-phosphate + Acyl-CoA (R02241, EC 2.3.1.51). Catalysed by 1-acyl-sn-glycerol-3-phosphate acyltransferase: ybbE (L114325).
* (S)-1-Pyrroline-5-carboxylate <=> L-Proline. L-Proline + NAD+ <=> (S)-1-Pyrroline-5-carboxylate + NADH + H+ (R01248, EC 1.5.1.2). Catalysed by pyrroline-5-carboxylate reductase: proC.
* L-Glutamate <=> 4-Aminobutanoate. L-Glutamate <=> 4-Aminobutanoate + CO2 (R00261, EC 4.1.1.15). Catalysed by glutamate decarboxylase: gadB.
* Phosphatidate <=> CDP-diacylglycerol. CTP + Phosphatidate <=> Diphosphate + CDP-diacylglycerol (R01799, EC 2.7.7.41). Catalysed by phosphatidate cytidylyltransferase: cdsA (L182799).
* L-Arogenate <=> L-Phenylalanine. L-Arogenate <=> L-Phenylalanine + H2O + CO2 (R00691, EC 4.2.1.51). Catalysed by prephenate dehydratase: pheA.
